1613.511 (emmamglass/ProbioticsAndWomensHealth): beta-Alanine metabolism
Organism: Limosilactobacillus fermentum
3 reactions and 3 genes.
The model file names no subsystems; reactions are grouped by the subsystem or pathway that their identifiers have in BiGG, VMH, KEGG or MetaCyc, so a group may be only a fragment of its pathway.
Identifiers like lor:AYI71_13875 are KEGG genes, often of other species, which seem to stand in for this genome's matching genes.

- L-Aspartate + H+ → beta-Alanine + CO2 in the cytosol. L-Aspartate 1-Carboxy-Lyase (Beta-Alanine-Forming) (EC 4.1.1.11, 4.1.1.15), encoded by lor:AYI71_13875.
- 2-Oxoglutarate + beta-Alanine ⇌ L-Glutamate + 3-Oxopropanoate in the cytosol. 3-Aminopropanoate:2-oxoglutarate aminotransferase (EC 2.6.1.19, 2.6.1.55), encoded by lfe:LAF_1619.
- 3-Hydroxypropanoyl-CoA ⇌ H2O + Acrylyl-CoA in the cytosol. 3-Hydroxypropionyl-CoA hydro-lyase (EC 4.2.1.116, 4.2.1.17), encoded by dex:HWD60_13890.